One subsystem of Treponema_bryantii_NK4A124_[TrebryNK4A124_FD] (thh32/MiMiC2), a genome-scale metabolic model of Treponema bryantii NK4A124: 10 reactions and 2 genes.

reaction | equation | compartment | EC | gene rule | PMID
L-Arginine amidinohydrolase | H2O + L-Arginine => Ornithine + Urea | cytosol | 3.5.3.1 | scaffold00013_22155_21262 | -
L-Ornithine:2-oxo-acid aminotransferase | 2-Oxoglutarate + Ornithine <=> L-Glutamate + L-Glutamate5-semialdehyde | cytosol | 2.6.1.13 | - | -
Ornithine ketoacid aminotransferase | 2-Oxoglutarate + N2-Succinyl-L-ornithine <=> L-Glutamate + N-Succinyl-L-glutamate 5-semialdehyde | cytosol | 2.6.1.13 | - | -
L-ornithine:2-oxoglutarate aminotransferase | 2-Oxoglutarate + Ornithine => H+ + H2O + L-Glutamate + 3,4-Dihydro-2H-Pyrrole-2-carboxylate | cytosol | 2.6.1.13 | - | -
L-ornithine:2-oxoglutarate aminotransferase | 2-Oxoglutarate + Ornithine => H+ + H2O + L-Glutamate + 1-Pyrroline-5-carboxylate | cytosol | 2.6.1.13 | - | -
L-Proline:NAD+ 5-oxidoreductase | 2 H+ + NADH + 1-Pyrroline-5-carboxylate => NAD + L-Proline | cytosol | 1.5.1.2 | scaffold00010_149431_148649 | -
proline oxidase | L-Proline + Ubiquinone-8 => H+ + 1-Pyrroline-5-carboxylate + Ubiquinol-8 | cytosol | 1.5.1.2 | scaffold00010_149431_148649 | -
L-Proline:NADP+ 5-oxidoreductase | 2 H+ + NADPH + 1-Pyrroline-5-carboxylate => NADP + L-Proline | cytosol | 1.5.1.2 | scaffold00010_149431_148649 | -
trans-4-Hydroxy-L-proline:NAD+ 5-oxidoreductase | NAD + trans-4-Hydroxy-L-proline => 2 H+ + NADH + 3-Hydroxy-L-1-pyrroline-5-carboxylate | cytosol | 1.5.1.2 | scaffold00010_149431_148649 | -
trans-4-Hydroxy-L-proline:NADP+ 5-oxidoreductase | NADP + trans-4-Hydroxy-L-proline => 2 H+ + NADPH + 3-Hydroxy-L-1-pyrroline-5-carboxylate | cytosol | 1.5.1.2 | scaffold00010_149431_148649 | -

Genes: scaffold00013_22155_21262, scaffold00010_149431_148649

Subsystem: L-arginine degradation VI (arginase 2 pathway)